Aminoacyl-tRNA biosynthesis - Paenarthrobacter sp. R1
KEGG pathway phrz00970
Organism: Paenarthrobacter sp. R1 (Prokaryotes > Bacteria > Actinomycetota > Paenarthrobacter)
Projected from a reference pathway through KEGG orthologs, so not all of it need apply to this organism.
Only part of this genome's gene assignments is listed here.
Class: Genetic Information Processing > Translation

[Reactions]
- L-Tyrosine => L-Tyrosyl-tRNA(Tyr). ATP + L-Tyrosine + tRNA(Tyr) <=> AMP + Diphosphate + L-Tyrosyl-tRNA(Tyr) (R02918, EC 6.1.1.1). Catalysed by tyrosyl-tRNA synthetase: tyrS (QN084_19410).
- L-Alanine => L-Alanyl-tRNA. ATP + L-Alanine + tRNA(Ala) <=> AMP + Diphosphate + L-Alanyl-tRNA (R03038, EC 6.1.1.7). Catalysed by alanyl-tRNA synthetase: alaS (QN084_00180).
- L-Arginine => L-Arginyl-tRNA(Arg). ATP + L-Arginine + tRNA(Arg) <=> AMP + Diphosphate + L-Arginyl-tRNA(Arg) (R03646, EC 6.1.1.19). Catalysed by arginyl-tRNA synthetase: argS (QN084_02930).
- L-Asparaginyl-tRNA(Asn) => L-Aspartyl-tRNA(Asn). L-Asparaginyl-tRNA(Asn) + L-Glutamate + Orthophosphate + ADP <=> L-Aspartyl-tRNA(Asn) + L-Glutamine + ATP + H2O (R04212, EC 6.3.5.6). Catalysed by aspartyl-tRNA(Asn)/glutamyl-tRNA(Gln) amidotransferase subunit A: gatA (QN084_18510), QN084_23945; aspartyl-tRNA(Asn)/glutamyl-tRNA(Gln) amidotransferase subunit B: gatB (QN084_18515); aspartyl-tRNA(Asn)/glutamyl-tRNA(Gln) amidotransferase subunit C: gatC (QN084_18505).
- L-Cysteine => L-Cysteinyl-tRNA(Cys). ATP + L-Cysteine + tRNA(Cys) <=> AMP + Diphosphate + L-Cysteinyl-tRNA(Cys) (R03650, EC 6.1.1.16). Catalysed by cysteinyl-tRNA synthetase: cysS (QN084_15995).
- Glutaminyl-tRNA => L-Glutamyl-tRNA(Gln). Glutaminyl-tRNA + L-Glutamate + Orthophosphate + ADP <=> L-Glutamyl-tRNA(Gln) + L-Glutamine + ATP + H2O (R03905, EC 6.3.5.7). Catalysed by aspartyl-tRNA(Asn)/glutamyl-tRNA(Gln) amidotransferase subunit A: gatA, QN084_23945; aspartyl-tRNA(Asn)/glutamyl-tRNA(Gln) amidotransferase subunit B: gatB; aspartyl-tRNA(Asn)/glutamyl-tRNA(Gln) amidotransferase subunit C: gatC.
- Glycine => Glycyl-tRNA(Gly). ATP + Glycine + tRNA(Gly) <=> AMP + Diphosphate + Glycyl-tRNA(Gly) (R03654, EC 6.1.1.14). Catalysed by glycyl-tRNA synthetase: QN084_18655.
- L-Histidine => L-Histidyl-tRNA(His). ATP + L-Histidine + tRNA(His) <=> AMP + Diphosphate + L-Histidyl-tRNA(His) (R03655, EC 6.1.1.21). Catalysed by histidyl-tRNA synthetase: hisS (QN084_00220).
- L-Isoleucine => L-Isoleucyl-tRNA(Ile). ATP + L-Isoleucine + tRNA(Ile) <=> AMP + Diphosphate + L-Isoleucyl-tRNA(Ile) (R03656, EC 6.1.1.5). Catalysed by isoleucyl-tRNA synthetase: ileS (QN084_00595).
- L-Leucine => L-Leucyl-tRNA. ATP + L-Leucine + tRNA(Leu) <=> AMP + Diphosphate + L-Leucyl-tRNA (R03657, EC 6.1.1.4). Catalysed by leucyl-tRNA synthetase: leuS (QN084_00020).
- L-Lysine => L-Lysyl-tRNA. ATP + L-Lysine + tRNA(Lys) <=> AMP + Diphosphate + L-Lysyl-tRNA (R03658, EC 6.1.1.6). Catalysed by lysyl-tRNA synthetase, class II: lysS (QN084_11505).
- L-Methionine => L-Methionyl-tRNA. ATP + L-Methionine + tRNA(Met) <=> AMP + Diphosphate + L-Methionyl-tRNA (R03659, EC 6.1.1.10). Catalysed by methionyl-tRNA synthetase: metG (QN084_02435).
- L-Methionyl-tRNA + 10-Formyltetrahydrofolate <=> Tetrahydrofolate + N-Formylmethionyl-tRNA (R03940, EC 2.1.2.9). Catalysed by methionyl-tRNA formyltransferase: fmt (QN084_20230).
- L-Phenylalanine => L-Phenylalanyl-tRNA(Phe). ATP + L-Phenylalanine + tRNA(Phe) <=> AMP + Diphosphate + L-Phenylalanyl-tRNA(Phe) (R03660, EC 6.1.1.20). Catalysed by phenylalanyl-tRNA synthetase alpha chain: pheS (QN084_19330); phenylalanyl-tRNA synthetase beta chain: pheT (QN084_19335).
- L-Proline => L-Prolyl-tRNA(Pro). ATP + L-Proline + tRNA(Pro) <=> AMP + Diphosphate + L-Prolyl-tRNA(Pro) (R03661, EC 6.1.1.15). Catalysed by prolyl-tRNA synthetase: QN084_18990.
- L-Serine => L-Seryl-tRNA(Ser). ATP + L-Serine + tRNA(Ser) <=> AMP + Diphosphate + L-Seryl-tRNA(Ser) (R03662, EC 6.1.1.11). Catalysed by seryl-tRNA synthetase: serS (QN084_11225).
- L-Threonine => L-Threonyl-tRNA(Thr). ATP + L-Threonine + tRNA(Thr) <=> AMP + Diphosphate + L-Threonyl-tRNA(Thr) (R03663, EC 6.1.1.3). Catalysed by threonyl-tRNA synthetase: thrS (QN084_00320).
- L-Tryptophan => L-Tryptophanyl-tRNA(Trp). ATP + L-Tryptophan + tRNA(Trp) <=> AMP + Diphosphate + L-Tryptophanyl-tRNA(Trp) (R03664, EC 6.1.1.2). Catalysed by tryptophanyl-tRNA synthetase: trpS (QN084_17590).
- L-Valine => L-Valyl-tRNA(Val). ATP + L-Valine + tRNA(Val) <=> AMP + Diphosphate + L-Valyl-tRNA(Val) (R03665, EC 6.1.1.9). Catalysed by valyl-tRNA synthetase: valS (QN084_00610).
- L-Aspartate => L-Aspartyl-tRNA(Asp). tRNA(Asp) + L-Aspartate + ATP <=> L-Aspartyl-tRNA(Asp) + Diphosphate + AMP (R05577, EC 6.1.1.12). Catalysed by aspartyl-tRNA synthetase: aspS (QN084_00215).
- L-Glutamate => L-Glutamyl-tRNA(Glu). tRNA(Glu) + L-Glutamate + ATP <=> L-Glutamyl-tRNA(Glu) + Diphosphate + AMP (R05578, EC 6.1.1.17). Catalysed by glutamyl-tRNA synthetase: gltX (QN084_02390), gluQRS (QN084_08710).
- L-Serine => L-Seryl-tRNA(Sec). ATP + L-Serine + tRNA(Sec) <=> AMP + Diphosphate + L-Seryl-tRNA(Sec) (R08218, EC 6.1.1.11). Catalysed by seryl-tRNA synthetase: serS.

[Other genes on the map]
- QN084_00750: tRNA-His [K14226]
- QN084_13750: tRNA-Phe [K14231]
